Threonine and Lysine Metabolism in an organism or community that the file does not name
Subsystem of Chemical_SBO_model_complete_after_complete_adding_reactions (manuelgloeckler/ncmw), a genome-scale metabolic model of an organism or community that the file does not name. It holds 13 reactions and 15 genes.
The model file names no subsystems; reactions are grouped by the subsystem or pathway that their identifiers have in BiGG, VMH, KEGG or MetaCyc, so a group may be only a fragment of its pathway.

1. Aspartate kinase (ASPK), EC 2.7.2.4
   L-Aspartate + ATP <=> 4-Phospho-L-aspartate + ADP  (cytosol)
   Genes: G_NP_438262_1 or NP_439774.1

2. Aspartate-semialdehyde dehydrogenase (ASAD), EC 1.2.1.11
   L-Aspartate 4-semialdehyde + Nicotinamide adenine dinucleotide phosphate + Phosphate <=> 4-Phospho-L-aspartate + H+ + Nicotinamide adenine dinucleotide phosphate - reduced  (cytosol)
   Genes: G_NP_438806_1 or NP_439582.1

3. L-allo-threonine dehydrogenase (ATHRDHr), EC 1.1.1.381
   L-Allo-threonine + Nicotinamide adenine dinucleotide phosphate <=> L-2-Amino-3-oxobutanoate + H+ + Nicotinamide adenine dinucleotide phosphate - reduced  (cytosol)
   Genes: NP_439579.1

4. Homoserine dehydrogenase (NADPH) (HSDy), EC 1.1.1.3
   L-Homoserine + Nicotinamide adenine dinucleotide phosphate <=> L-Aspartate 4-semialdehyde + H+ + Nicotinamide adenine dinucleotide phosphate - reduced  (cytosol)
   Genes: NP_438262.1

5. Dihydrodipicolinate synthase (DHDPS)
   L-Aspartate 4-semialdehyde + Pyruvate => 2,3-Dihydrodipicolinate + H+ + 2 H2O  (cytosol)
   Genes: NP_438424.1

6. Dihydrodipicolinate reductase (NADPH) (DHDPRy), EC 1.3.1.26
   2,3-Dihydrodipicolinate + H+ + Nicotinamide adenine dinucleotide phosphate - reduced => Nicotinamide adenine dinucleotide phosphate + 2,3,4,5-Tetrahydrodipicolinate  (cytosol)
   Genes: NP_439459.1

7. Tetrahydrodipicolinate succinylase (THDPS), EC 2.3.1.117
   H2O + Succinyl-CoA + 2,3,4,5-Tetrahydrodipicolinate => Coenzyme A + N-Succinyl-2-L-amino-6-oxoheptanedioate  (cytosol)
   Genes: NP_439776.2

8. Homoserine kinase (HSK), EC 2.7.1.39
   ATP + L-Homoserine => ADP + H+ + O-Phospho-L-homoserine  (cytosol)
   Genes: NP_438261.1

9. Threonine synthase (THRS), EC 4.2.3.1
   H2O + O-Phospho-L-homoserine => Phosphate + L-Threonine  (cytosol)
   Genes: NP_438260.1

10. Phospho-L-threonine phosphatase (periplasmic) (PTHRpp), EC 3.1.3
   H2O + L-Threonine O-3-phosphate => Phosphate + L-Threonine  (periplasm)
   Genes: NP_438653.1

11. Succinyl-diaminopimelate desuccinylase (SDPDS), EC 3.5.1.18
   H2O + N-Succinyl-LL-2,6-diaminoheptanedioate => LL-2,6-Diaminoheptanedioate + Succinate  (cytosol)
   Genes: NP_438276.1

12. Diaminopimelate epimerase (DAPE), EC 5.1.1.7
   LL-2,6-Diaminoheptanedioate <=> Meso-2,6-Diaminoheptanedioate  (cytosol)
   Genes: NP_438909.1

13. Diaminopimelate decarboxylase (DAPDC), EC 4.1.1.20
   Meso-2,6-Diaminoheptanedioate + H+ => CO2 + L-Lysine  (cytosol)
   Genes: NP_438885.1

Genes: G_NP_438806_1, NP_439582.1, G_NP_438262_1, NP_439774.1, NP_439579.1, NP_438885.1, NP_438909.1, NP_439459.1, NP_438424.1, NP_438262.1, NP_438261.1, NP_438653.1, NP_438276.1, NP_439776.2, NP_438260.1